SRR9220085.asm1 (Gibbons-Lab/2021_microbiome_course_data): Cysteine Metabolism
Organism: an organism or community that the file does not name
13 reactions and 13 genes.
The model file names no subsystems; reactions are grouped by the subsystem or pathway that their identifiers have in BiGG, VMH, KEGG or MetaCyc, so a group may be only a fragment of its pathway.

1. 3-sulfino-alanine transaminase (irreversible), EC 2.6.1.1
   3-Sulfino-L-alanine + 2-Oxoglutarate + H+ ⇌ 3-Sulfinopyruvate + L-Glutamate  (cytosol)
   Genes: k141_23_204

2. Alanyl aminopeptidase (cys-gly), EC 3.4.11.1, 3.4.11.2, 3.4.11.23, 3.4.13.-, 3.4.13.18
   Cys Gly + H2O → L-Cysteine + Glycine  (cytosol)
   Genes: k141_20_115 or k141_21_19

3. Cysteine Desulfhydrase, EC 4.4.1.1, 4.4.1.28, 4.4.1.8
   L-Cysteine + H2O → Hydrogen sulfide + Ammonium + Pyruvate  (cytosol)
   Genes: k141_11_17 or k141_11_189 or k141_11_40 or k141_20_213

4. Cysteine synthase, EC 2.5.1.47, 2.5.1.65
   O-Acetyl-L-serine + Hydrogen sulfide → Acetate + L-Cysteine + H+  (cytosol)
   Genes: k141_11_155 or k141_11_16

5. Cysteine desulfurase
   L-Cysteine ⇌ L-Alanine + Sulfur  (cytosol)
   Genes: k141_11_279

6. Cysteine transaminase, EC 2.6.1.1, 2.6.1.3
   2-Oxoglutarate + L-Cysteine → L-Glutamate + Mercaptopyruvate  (cytosol)
   Genes: k141_20_259 or k141_23_204

7. Cysteine synthase, EC 2.5.1.47, 2.5.1.65
   O-Acetyl-L-serine + Hydrogen sulfide → Acetate + L-Cysteine + H+  (cytosol)
   Genes: k141_11_16

8. ASPA2
   3-Sulfino-L-alanine + 2-Oxoglutarate + H+ → 3-Sulfinopyruvate + L-Glutamate  (cytosol)
   Genes: k141_23_204

9. Phosphoadenylyl-sulfate reductase (thioredoxin), EC 1.8.4.8
   3'-Phosphoadenylyl sulfate + Reduced thioredoxin → 2 H+ + Adenosine 3',5'-bisphosphate + Sulfite + Oxidized thioredoxin  (cytosol)
   Genes: k141_21_60

10. Serine O-acetyltransferase, EC 2.3.1.30
   Acetyl-CoA + L-Serine ⇌ O-Acetyl-L-serine + CoA  (cytosol)

11. Cysteine synthase  Thiosulfate, EC 2.5.1.47, 2.5.1.49, 4.2.99.8
   O-Acetyl-L-serine + Reduced thioredoxin + Thiosulfate → Acetate + L-Cysteine + H+ + Sulfite + Oxidized thioredoxin  (cytosol)
   Genes: k141_11_155 or k141_11_16

12. O-acetyl-L-serine sulfhydrylase, EC 2.5.1.47
   O-Acetyl-L-serine + Thiosulfate → Acetate + S-Sulfo-L-cysteine  (cytosol)
   Genes: k141_11_16 or k141_25_48

13. S-sulfo-L-cysteine sulfite lyase
   2 Reduced glutathione + S-Sulfo-L-cysteine → L-Cysteine + Oxidized glutathione + H+ + Sulfite  (cytosol)